One subsystem of Vibrio parahaemolyticus RIMD 2210633 SEED model (ModelSEED/ProjectNotebooks), a genome-scale metabolic model of Vibrio parahaemolyticus RIMD 2210633: 20 reactions and 16 genes.

reaction | equation | compartment | EC | gene rule | PMID
O-Acetyl-L-homoserine acetate-lyase (adding methanethiol) | H2S2O3 + O-Acetyl-L-homoserine + trdrd <=> Acetate + Sulfite + Homocysteine + trdox | cytosol | 2.5.1.49 | peg.629 | -
O-Acetyl-L-homoserine succinate-lyase (adding cysteine) | L-Cysteine + O-Acetyl-L-homoserine <=> Acetate + H+ + Cystathionine | cytosol | 2.5.1.49 | peg.2765 | -
cysteine synthase (Thiosulfate) | H2S2O3 + O-Acetyl-L-serine + trdrd <=> Acetate + Sulfite + L-Cysteine + trdox | cytosol | 4.2.99.8 | peg.797 | -
O-Succinyl-L-homoserine succinate-lyase (adding cysteine) | Succinate + H+ + Cystathionine <=> L-Cysteine + O-Succinyl-L-homoserine | cytosol | 2.5.1.48 | peg.2765 | -
O-Succinyl-L-homoserine succinate-lyase (adding cysteine) | H2O + O-Succinyl-L-homoserine => NH3 + Succinate + H+ + 2-Oxobutyrate | cytosol | 2.5.1.48 | peg.2765 | -
O-Succinyl-L-homoserine succinate-lyase (adding cysteine) | H2S + O-Succinyl-L-homoserine <=> Succinate + H+ + Homocysteine | cytosol | 2.5.1.48 | peg.629 | -
5-Methyltetrahydropteroyltri-L-glutamate:L-homocysteine | Homocysteine + 5-Methyltetrahydropteroyltri-L-glutamate <=> L-Methionine + Tetrahydropteroyltri-L-glutamate | cytosol | 2.1.1.14 | peg.1974 | -
ATP:L-methione S-adenosyltransferase | H2O + ATP + L-Methionine => Phosphate + PPi + S-Adenosyl-L-methionine | cytosol | 2.5.1.6 | peg.2606 | -
5-Methyltetrahydrofolate:L-homocysteine S-methyltransferase | Homocysteine + 5-Methyltetrahydrofolate <=> L-Methionine + Tetrahydrofolate | cytosol | 2.1.1.13 | peg.2717 | -
S-(5-deoxy-D-ribos-5-yl)-L-homocysteine homocysteine-lyase | S-Ribosylhomocysteine <=> Homocysteine + 4-5-dihydroxy-2-3-pentanedione | cytosol | 4.4.1.21 | peg.2537 | -
Cystathionine L-homocysteine-lyase (deaminating) | H2O + Cystathionine => NH3 + Pyruvate + Homocysteine | cytosol | 4.4.1.8 | peg.1182 | -
5-methyltetrahydrofolate:NAD+ oxidoreductase | NAD + 5-Methyltetrahydrofolate <=> NADH + H+ + 5-10-Methylenetetrahydrofolate | cytosol | 1.5.1.20 | peg.2763 | -
5-methyltetrahydrofolate:NADP+ oxidoreductase | NADP + 5-Methyltetrahydrofolate <=> NADPH + H+ + 5-10-Methylenetetrahydrofolate | cytosol | 1.5.1.20 | peg.2763 | -
L-Homoserine:NADP+ oxidoreductase | NADP + L-Homoserine <=> NADPH + H+ + L-Aspartate4-semialdehyde | cytosol | 1.1.1.3 | (peg.2764) or (peg.494) | -
O-Acetyl-L-homoserine acetate-lyase (adding methanethiol) | H2S + O-Acetyl-L-homoserine => Acetate + H+ + Homocysteine | cytosol | 2.5.1.49 | peg.629 | -
serine O-acetyltransferase | Acetyl-CoA + L-Serine => CoA + O-Acetyl-L-serine | cytosol | 2.3.1.30 | peg.2833 | -
O3-Acetyl-L-serine acetate-lyase (adding hydrogen sulfide) | H2S + O-Acetyl-L-serine => Acetate + H+ + L-Cysteine | cytosol | 2.5.1.47 | peg.797 | -
ATP:L-homoserine O-phosphotransferase | ATP + L-Homoserine <=> ADP + O-Phospho-L-homoserine | cytosol | 2.7.1.39 | peg.495 | -
S-Adenosyl-L-homocysteine homocysteinylribohydrolase | H2O + S-Adenosyl-homocysteine <=> Adenine + S-Ribosylhomocysteine | cytosol | 3.2.2.9 | (peg.4169) or (peg.479) | -
Succinyl-CoA:L-homoserine O-succinyltransferase | Succinyl-CoA + L-Homoserine => CoA + O-Succinyl-L-homoserine | cytosol | 2.3.1.46 | peg.1751 | -

Subsystem: Methionine Biosynthesis